Nitrogen metabolism in Shewanella baltica (strain OS678)
Subsystem of Path2Models BMID000000142029, a genome-scale metabolic model of Shewanella baltica (strain OS678). It holds 21 reactions and 31 genes.
The model assigns no subsystems; reactions are grouped by the KEGG pathway of their KEGG reaction, so a group may be only a fragment of its pathway. Arrows are two-way because the pipeline did not curate directions.

1. L-Glutamate:ammonia ligase (ADP-forming), EC 6.3.1.2
   H(+) + L-glutamine zwitterion + ADP + phosphate <-> NH4(+) + ATP + L-glutamate  (intracellular)
   Genes: glnA or SBAL678_RS29475 or SBAL678_RS34325 or glsB or MetaCyc_GJDB_335_MONOMER

2. L-Glutamate:NADP+ oxidoreductase (transaminating), EC 1.4.1.13
   H(+) + 2-oxoglutarate + L-glutamine zwitterion + NADPH <-> NADP(+) + 2 L-glutamate  (intracellular)
   Genes: SBAL678_RS29760 or gltB or SBAL678_RS36130 or asnB or MetaCyc_GJDB_1319_MONOMER

3. L-glutamate:NAD+ oxidoreductase (transaminating), EC 1.4.1.14
   H(+) + NADH(2-) + 2-oxoglutarate + L-glutamine zwitterion <-> NAD(+) + 2 L-glutamate  (intracellular)
   Genes: SBAL678_RS29760 or gltB or SBAL678_RS36130 or asnB or MetaCyc_GJDB_1319_MONOMER

4. L-glutamate:NAD+ oxidoreductase (deaminating), EC 1.4.1.2, 1.4.1.3, 1.4.1.4
   H2O + NAD(+) + L-glutamate <-> H(+) + NADH(2-) + NH4(+) + 2-oxoglutarate  (intracellular)
   Genes: SBAL678_RS36130 or SBAL678_RS29760 or gltB or MetaCyc_GJDB_2617_MONOMER

5. L-Glutamate:NADP+ oxidoreductase (deaminating), EC 1.4.1.13, 1.4.1.2, 1.4.1.3, 1.4.1.4
   H2O + NADP(+) + L-glutamate <-> H(+) + NH4(+) + 2-oxoglutarate + NADPH  (intracellular)
   Genes: SBAL678_RS29760 or gltB or SBAL678_RS36130 or MetaCyc_GJDB_1319_MONOMER

6. L-glutamate:ferredoxin oxidoreductase (transaminating), EC 1.4.7.1
   2 H(+) + 2 reduced ferredoxin + 2-oxoglutarate + L-glutamine zwitterion <-> 2 oxidized ferredoxin + 2 L-glutamate  (intracellular)
   Genes: MetaCyc_GJDB_1319_MONOMER or MetaCyc_GJDB_3970_MONOMER or MetaCyc_GJDB_1320_MONOMER

7. nitrite:ferredoxin oxidoreductase, EC 1.7.7.2
   nitrite + 2 oxidized ferredoxin + H2O <-> 2 reduced ferredoxin + nitrate  (intracellular)
   Genes: napB or napA or napA or SBAL678_RS33275 or MetaCyc_GJDB_2027_MONOMER

8. reduced ferredoxin:dinitrogen oxidoreductase (ATP-hydrolysing), EC 1.18.6.1
   8 H(+) + 8 reduced ferredoxin + 16 H2O + 16 ATP + dinitrogen <-> 2 NH4(+) + 8 oxidized ferredoxin + 16 ADP + 16 phosphate + H2  (intracellular)
   Genes: fldA

9. Ammonia:ferredoxin oxidoreductase, EC 1.7.7.1
   7 H(+) + nitrite + 6 reduced ferredoxin <-> NH4(+) + 6 oxidized ferredoxin + 2 H2O  (intracellular)
   Genes: nrfA

10. ammonia:ferricytochrome-c oxidoreductase, EC 1.7.2.2
   6 H(+) + nitrite + 6 ferrocytochrome c <-> NH4(+) + 2 H2O + 6 ferricytochrome c  (intracellular)
   Genes: nrfA

11. Reduced flavodoxin:dinitrogen oxidoreductase (ATP-hydrolysing), EC 1.19.6.1
   H2O + ATP + 6 a reduced flavodoxin + dinitrogen <-> 2 NH4(+) + 6 an oxidized flavodoxin + ADP + phosphate  (intracellular)
   Genes: fldA

12. NIRBD-RXN.c, EC 1.6.6.-, 1.7.1.4
   5 H(+) + 3 NADH(2-) + nitrite <-> NH4(+) + 2 H2O + 3 NAD(+)  (intracellular)
   Genes: nrfA

13. nitrite:NAD+ oxidoreductase, EC 1.17.3.2, 1.7.1.1, 1.7.1.2
   H(+) + NADH(2-) + nitrate <-> nitrite + H2O + NAD(+)  (intracellular)
   Genes: napB or napA or napA or SBAL678_RS33275

14. nitrite:acceptor oxidoreductase, EC 1.7.99.4
   nitrite + H2O + an oxidized electron acceptor <-> nitrate + AH2  (intracellular)
   Genes: napB or napA or napA or SBAL678_RS33275 or MetaCyc_GJDB_909_MONOMER or MetaCyc_GJDB_2027_MONOMER or MetaCyc_GJDB_2029_MONOMER

15. nitrite:NADP+ oxidoreductase, EC 1.7.1.1, 1.7.1.2, 1.7.1.3
   H(+) + nitrate + NADPH <-> nitrite + H2O + NADP(+)  (intracellular)
   Genes: napB or napA or napA or SBAL678_RS33275 or MetaCyc_GJDB_2027_MONOMER

16. Nitrite reductase (NAD(P)H), EC 1.7.1.4
   5 H(+) + nitrite + 3 NADPH <-> NH4(+) + 2 H2O + 3 NADP(+)  (intracellular)
   Genes: nrfA

17. Nitrile aminohydrolase, EC 3.5.5.1, 3.5.5.2, 3.5.5.5, 3.5.5.7
   2 H2O + a nitrile <-> NH4(+) + fatty acid anion  (intracellular)
   Genes: MetaCyc_GJDB_555_MONOMER

18. Formamide amidohydrolase, EC 3.5.1.49
   formamide + H2O <-> NH4(+) + formate  (intracellular)
   Genes: MetaCyc_GJDB_2117_MONOMER

19. Carbon-dioxide:ammonia ligase (ADP-forming,carbamate-phosphorylating), EC 6.3.4.16
   3 H(+) + carbamoyl phosphate(2-) + 2 ADP + phosphate <-> CO(2) + NH4(+) + H2O + 2 ATP  (intracellular)
   Genes: MetaCyc_GJDB_897_MONOMER or MetaCyc_GJDB_3079_MONOMER or MetaCyc_GJDB_3660_MONOMER or MetaCyc_GJDB_3661_MONOMER

20. carbonate hydro-lyase (carbon-dioxide-forming), EC 1.6.5.4, 4.2.1.1
   H(+) + bicarbonate <-> CO(2) + H2O  (intracellular)
   Genes: can or MetaCyc_GJDB_41_MONOMER or MetaCyc_GJDB_2538_MONOMER

21. ethylnitronate:oxygen 2-oxidoreductase (nitrite-forming), EC 1.13.12.16
   H(+) + nitrite + H2O + flavin mononucleotide + acetaldehyde <-> FMNH2 + nitroethane + dioxygen  (intracellular)
   Genes: SBAL678_RS43695